Diaphorobacter-nitroreducens (paromita98/RECONSTRUCTION-OF-GENOME-SCALE-METABOLIC-MODEL): gamma-hexachlorocyclohexane degradation
Organism: Diaphorobacter nitroreducens
3 reactions and 6 genes.

- H+ + NADH + Maleylacetate → NAD + 3-Oxoadipate in the cytosol. 3-oxoadipate:NAD+ oxidoreductase (EC 1.3.1.32), encoded by NZ_CP016278_1_1146172_1147626 or NZ_CP016278_1_1242320_1243795 or NZ_CP016278_1_2094797_2096215 or NZ_CP016278_1_2209637_2208204 or NZ_CP016278_1_470053_468872 or NZ_CP016278_1_747386_745956.
- H+ + NADPH + Maleylacetate → NADP + 3-Oxoadipate in the cytosol. 3-oxoadipate:NADP+ oxidoreductase (EC 1.3.1.32), encoded by NZ_CP016278_1_1146172_1147626 or NZ_CP016278_1_1242320_1243795 or NZ_CP016278_1_2094797_2096215 or NZ_CP016278_1_2209637_2208204 or NZ_CP016278_1_470053_468872 or NZ_CP016278_1_747386_745956.
- H+ + NADH + 5-Methylmaleylacetate → NAD + 2-Methyl-3-oxoadipate in the cytosol. maleylacetate reductase (EC 1.3.1.32), encoded by NZ_CP016278_1_1146172_1147626 or NZ_CP016278_1_1242320_1243795 or NZ_CP016278_1_2094797_2096215 or NZ_CP016278_1_2209637_2208204 or NZ_CP016278_1_470053_468872 or NZ_CP016278_1_747386_745956.

Genes: NZ_CP016278_1_1146172_1147626, NZ_CP016278_1_1242320_1243795, NZ_CP016278_1_2094797_2096215, NZ_CP016278_1_2209637_2208204, NZ_CP016278_1_470053_468872, NZ_CP016278_1_747386_745956